A KEGG organism pathway
Organism: Acidovorax sp. DW039 (Prokaryotes > Bacteria > Betaproteobacteria > Acidovorax)
Genes are placed on KEGG's reference pathway by orthology. The organism may not use every step.

Reactions:
- L-Glutamate => L-Glutamyl 5-phosphate. ATP + L-Glutamate <=> ADP + L-Glutamyl 5-phosphate (R00239, EC 2.7.2.11). Catalysed by glutamate 5-kinase: ACDW_34710.
- L-Glutamyl 5-phosphate => L-Glutamate 5-semialdehyde. L-Glutamate 5-semialdehyde + Orthophosphate + NADP+ <=> L-Glutamyl 5-phosphate + NADPH + H+ (R03313, EC 1.2.1.41). Catalysed by glutamate-5-semialdehyde dehydrogenase: ACDW_39360.

The pathway described above: Carbapenem biosynthesis - Acidovorax sp. DW039
KEGG pathway aciq00332
Class: Metabolism > Biosynthesis of other secondary metabolites

Carbapenems are broad-spectrum beta-lactam antibiotics, which are often considered as the antibiotics of last resort. A naturally occurring carbapenem, thienamycin, was first discovered in Streptomyces cattleya. This diagram shows how a simple carbapenem, carbapenem-3-carboxylate, is synthesized from malonyl-CoA and pyrroline-5-carboxylate. For structurally complex carbapenems, such as thienamycin, olivanic acid, epi-thienamycin and carbapenems of the OA-6129 group, uncertainty remains about the mechanism and timing for the inversion of the C-5 carbapenam bridgehead, the desaturation of the C-2/C-3 bond and the attachment of the C-2 and C-6 side chains.
